A KEGG organism pathway
Organism: Campylobacter jejuni subsp. jejuni MTVDSCj20 (Prokaryotes > Bacteria > Campylobacterota > Campylobacter)
Genes are placed on KEGG's reference pathway by orthology. The organism may not use every step.

Reaction sequence 1:
1) Acetyl-CoA <=> Acetyl phosphate. Acetyl-CoA + Orthophosphate <=> CoA + Acetyl phosphate (R00230, EC 2.3.1.8). Catalysed by phosphate acetyltransferase: pta (MTVDSCj20_0711).
2) Acetyl phosphate <=> Acetate. ATP + Acetate <=> ADP + Acetyl phosphate (R00315, EC 2.7.2.1). Catalysed by acetate kinase: ackA (MTVDSCj20_0712).

Further reactions:
* Pyruvate <=> Acetyl-CoA. 2 Reduced ferredoxin + Acetyl-CoA + CO2 + 2 H+ <=> 2 Oxidized ferredoxin + Pyruvate + CoA (R01196, EC 1.2.7.1, 1.2.7.11). Catalysed by 2-oxoglutarate/2-oxoacid ferredoxin oxidoreductase subunit alpha: oorA (MTVDSCj20_0553); 2-oxoglutarate/2-oxoacid ferredoxin oxidoreductase subunit beta: oorB (MTVDSCj20_0554); pyruvate-ferredoxin/flavodoxin oxidoreductase: por (MTVDSCj20_1441).
* Pyruvate <=> Acetyl-CoA. Pyruvate + CoA + Oxidized flavodoxin <=> Acetyl-CoA + CO2 + Reduced flavodoxin (R10866, EC 1.2.8.1). Catalysed by pyruvate-ferredoxin/flavodoxin oxidoreductase: por.
* (S)-Malate <=> Pyruvate + CO2. (S)-Malate + NADP+ <=> Pyruvate + CO2 + NADPH + H+ (R00216, EC 1.1.1.40). Catalysed by malate dehydrogenase (oxaloacetate-decarboxylating)(NADP+): mez (MTVDSCj20_1293).
* Oxaloacetate <=> (S)-Malate. (S)-Malate + NAD+ <=> Oxaloacetate + NADH + H+ (R00342, EC 1.1.1.37). Catalysed by malate dehydrogenase: mdh (MTVDSCj20_0549).
* Phosphoenolpyruvate => Pyruvate. ATP + Pyruvate <=> ADP + Phosphoenolpyruvate (R00200, EC 2.7.1.40). Catalysed by pyruvate kinase: pykF (MTVDSCj20_0362).
* Acetate <=> Acetyl adenylate. ATP + Acetate <=> Diphosphate + Acetyl adenylate (R00316, EC 6.2.1.1). Catalysed by acetyl-CoA synthetase: acs (MTVDSCj20_1497).
* Acetyl adenylate <=> Acetyl-CoA. Acetyl adenylate + CoA <=> AMP + Acetyl-CoA (R00236, EC 6.2.1.1). Catalysed by acetyl-CoA synthetase: acs.
* Pyruvate => Oxaloacetate. ATP + Pyruvate + HCO3- <=> ADP + Orthophosphate + Oxaloacetate (R00344, EC 6.4.1.1). Catalysed by pyruvate carboxylase subunit A: pycA (MTVDSCj20_1039); pyruvate carboxylase subunit B: pycB (MTVDSCj20_0929).
* Acetyl-CoA => Malonyl-CoA. ATP + Acetyl-CoA + HCO3- <=> ADP + Orthophosphate + Malonyl-CoA (R00742, EC 6.4.1.2). Catalysed by acetyl-CoA carboxylase, biotin carboxylase subunit: accC (MTVDSCj20_1296); acetyl-CoA carboxylase carboxyl transferase subunit alpha: accA (MTVDSCj20_0417); acetyl-CoA carboxylase carboxyl transferase subunit beta: accD (MTVDSCj20_0124); acetyl-CoA carboxylase biotin carboxyl carrier protein: accB (MTVDSCj20_1297).
* Acetyl-CoA => alpha-Isopropylmalate. alpha-Isopropylmalate + CoA <=> Acetyl-CoA + 3-Methyl-2-oxobutanoic acid + H2O (R01213, EC 2.3.3.13). Catalysed by 2-isopropylmalate synthase: MTVDSCj20_0561, leuA (MTVDSCj20_1691).
* Oxaloacetate <=> Phosphoenolpyruvate. ATP + Oxaloacetate <=> ADP + Phosphoenolpyruvate + CO2 (R00341, EC 4.1.1.49). Catalysed by phosphoenolpyruvate carboxykinase (ATP): pckA (MTVDSCj20_0928).
* Phosphoenolpyruvate => Pyruvate. Nucleoside triphosphate + Pyruvate <=> NDP + Phosphoenolpyruvate (R02320, EC 2.7.1.40). Catalysed by pyruvate kinase: pykF.
* (S)-Malate <=> Fumarate. (S)-Malate <=> Fumarate + H2O (R01082, EC 4.2.1.2). Catalysed by fumarate hydratase, class II: fumC (MTVDSCj20_1346).
* Fumarate => Succinate. Quinone + Succinate <=> Hydroquinone + Fumarate (R02164, EC 1.3.5.1). Catalysed by succinate dehydrogenase flavoprotein subunit: frdA (MTVDSCj20_0379); succinate dehydrogenase iron-sulfur subunit: frdB (MTVDSCj20_0380); succinate dehydrogenase subunit C: frdC (MTVDSCj20_0378).
* (S)-Malate <=> Oxaloacetate. (S)-Malate + FAD <=> Oxaloacetate + FADH2 (R01257, EC 1.1.5.4). Catalysed by malate dehydrogenase (quinone): mqo (MTVDSCj20_0363).
* (S)-Lactate <=> Pyruvate. (S)-Lactate + NAD+ <=> Pyruvate + NADH + H+ (R00703, EC 1.1.1.27). Catalysed by L-lactate dehydrogenase: MTVDSCj20_1172.
* Ethanol <=> Acetaldehyde. Ethanol + NADP+ <=> Acetaldehyde + NADPH + H+ (R00746, EC 1.1.1.2). Catalysed by alcohol dehydrogenase (NADP+): MTVDSCj20_1508.
* (R)-S-Lactoylglutathione => (R)-Lactate. (R)-S-Lactoylglutathione + H2O <=> Glutathione + (R)-Lactate (R01736, EC 3.1.2.6). Catalysed by hydroxyacylglutathione hydrolase: MTVDSCj20_0818.

Other genes on the map:
* MTVDSCj20_0020: fumarylacetoacetate (FAA) hydrolase family protein [K29029; EC 5.3.2.2]

Name of this pathway: Pyruvate metabolism - Campylobacter jejuni subsp. jejuni MTVDSCj20
KEGG pathway cjv00620
Class: Metabolism > Carbohydrate metabolism

Modules complete in this genome:
* Phosphate acetyltransferase-acetate kinase pathway, acetyl-CoA => acetate (M00579)
* Pyruvate oxidation, pyruvate => acetyl-CoA (M00307)
